# Ubiquinone and other terpenoid-quinone biosynthesis - Anoxybacillus sp. B2M1
KEGG pathway anm00130
Organism: Anoxybacillus sp. B2M1 (Prokaryotes > Bacteria > Bacilli > Anoxybacillus)
The steps and any description are KEGG's general ones. This genome's genes are matched to them by orthology.
Class: Metabolism > Metabolism of cofactors and vitamins

Ubiquinone (UQ), also called coenzyme Q, and plastoquinone (PQ) are electron carriers in oxidative phosphorylation and photosynthesis, respectively. The quinoid nucleus of ubiquinone is derived from the shikimate pathway; 4-hydroxybenzoate is directly formed from chorismate in bacteria, while it can be formed from either chorismate or tyrosine in yeast. The following biosynthesis of terpenoid moiety involves reactions of prenylation, decarboxylation, and three hydroxylations alternating with three methylations. The order of these reactions are somewhat different between bacteria and yeast. Phylloquinone (vitamin K1), menaquinone (vitamin K2), and tocopherol (vitamin E) are fat-soluble vitamins. Phylloquinone is a compound present in all photosynthetic plants serving as a cofactor for photosystem I-mediated electron transport. Menaquinone is an obligatory component of the electron-transfer pathway in bacteria.

Menaquinone biosynthesis, chorismate (+ polyprenyl-PP) => menaquinol (module M00116, complete in this genome):
Step 1: Chorismate <=> Isochorismate (R01717, EC 5.4.4.2). Catalysed by isochorismate synthase: dhbC (GFC28_2446); menaquinone-specific isochorismate synthase: GFC28_3290.
Step 2: Isochorismate => 2-Succinyl-5-enolpyruvyl-6-hydroxy-3-cyclohexene-1-carboxylate. Isochorismate + 2-Oxoglutarate <=> 2-Succinyl-5-enolpyruvyl-6-hydroxy-3-cyclohexene-1-carboxylate + CO2 (R08165, EC 2.2.1.9). Catalysed by 2-succinyl-5-enolpyruvyl-6-hydroxy-3-cyclohexene-1-carboxylate synthase: menD (GFC28_3291).
Step 3: 2-Succinyl-5-enolpyruvyl-6-hydroxy-3-cyclohexene-1-carboxylate => (1R,6R)-6-Hydroxy-2-succinylcyclohexa-2,4-diene-1-carboxylate. 2-Succinyl-5-enolpyruvyl-6-hydroxy-3-cyclohexene-1-carboxylate <=> (1R,6R)-6-Hydroxy-2-succinylcyclohexa-2,4-diene-1-carboxylate + Pyruvate (R08166, EC 4.2.99.20). Catalysed by 2-succinyl-6-hydroxy-2,4-cyclohexadiene-1-carboxylate synthase: menH (GFC28_3292).
Step 4: (1R,6R)-6-Hydroxy-2-succinylcyclohexa-2,4-diene-1-carboxylate => 2-Succinylbenzoate. 2-Succinylbenzoate + H2O <=> (1R,6R)-6-Hydroxy-2-succinylcyclohexa-2,4-diene-1-carboxylate (R04031, EC 4.2.1.113). Catalysed by o-succinylbenzoate synthase: menC (GFC28_1509).
Step 5: 2-Succinylbenzoate => 2-Succinylbenzoyl-CoA. ATP + 2-Succinylbenzoate + CoA <=> AMP + Diphosphate + 2-Succinylbenzoyl-CoA (R04030, EC 6.2.1.26). Catalysed by o-succinylbenzoate---CoA ligase: menE (GFC28_3294).
Step 6: 2-Succinylbenzoyl-CoA <=> 1,4-Dihydroxy-2-naphthoyl-CoA. 2-Succinylbenzoyl-CoA <=> 1,4-Dihydroxy-2-naphthoyl-CoA + H2O (R07263, EC 4.1.3.36). Catalysed by naphthoate synthase: menB (GFC28_3293).
Step 7: 1,4-Dihydroxy-2-naphthoyl-CoA => 1,4-Dihydroxy-2-naphthoate. 1,4-Dihydroxy-2-naphthoyl-CoA + H2O <=> 1,4-Dihydroxy-2-naphthoate + CoA (R07262, EC 3.1.2.28). Catalysed by 1,4-dihydroxy-2-naphthoyl-CoA hydrolase: GFC28_569.
Step 8: 1,4-Dihydroxy-2-naphthoate + all-trans-Polyprenyl diphosphate => Demethylmenaquinol. all-trans-Polyprenyl diphosphate + 1,4-Dihydroxy-2-naphthoate <=> Demethylmenaquinol + Diphosphate + CO2 (R10757, EC 2.5.1.74). Catalysed by 1,4-dihydroxy-2-naphthoate polyprenyltransferase: menA (GFC28_3289).
Step 9: Demethylmenaquinol => Menaquinol. Demethylmenaquinol + S-Adenosyl-L-methionine <=> Menaquinol + S-Adenosyl-L-homocysteine (R09736, EC 2.1.1.163). Catalysed by demethylmenaquinone methyltransferase / 2-methoxy-6-polyprenyl-1,4-benzoquinol methylase: menG (GFC28_142).

Further reactions:
* 2-Methoxy-6-all-trans-polyprenyl-1,4-benzoquinol => 5-Methoxy-2-methyl-3-(all-trans-polyprenyl)benzene-1,4-diol. S-Adenosyl-L-methionine + 2-Methoxy-6-all-trans-polyprenyl-1,4-benzoquinol <=> S-Adenosyl-L-homocysteine + 5-Methoxy-2-methyl-3-(all-trans-polyprenyl)benzene-1,4-diol (R09737, EC 2.1.1.201). Catalysed by demethylmenaquinone methyltransferase / 2-methoxy-6-polyprenyl-1,4-benzoquinol methylase: menG.
* Phylloquinone => Phylloquinol. Phylloquinone + NADH + H+ <=> Phylloquinol + NAD+ (R03816, EC 1.6.5.2). Catalysed by NAD(P)H dehydrogenase (quinone): wrbA (GFC28_1987).
* Menaquinone => Menaquinol. Menaquinone + H+ + NADH <=> Menaquinol + NAD+ (R02964, EC 1.6.5.2). Catalysed by NAD(P)H dehydrogenase (quinone): wrbA.
* 2-Polyprenyl-6-methoxy-1,4-benzoquinone + S-Adenosyl-L-methionine <=> 2-Polyprenyl-3-methyl-6-methoxy-1,4-benzoquinone + S-Adenosyl-L-homocysteine (R08774). Catalysed by demethylmenaquinone methyltransferase / 2-methoxy-6-polyprenyl-1,4-benzoquinol methylase: menG.

Modules complete in this genome:
* Menaquinone biosynthesis, chorismate (+ polyprenyl-PP) => menaquinol (M00116)
